Nitrogen metabolism in Escherichia coli O104 H4 str Ec12 0466
Subsystem of AGORA2 Escherichia coli O104 H4 str Ec12 0466, a genome-scale metabolic model of Escherichia coli O104 H4 str Ec12 0466, version 2.01. It holds 7 reactions and 6 genes.

reaction | equation | compartment | EC | gene rule | PMID
carbamate hydro-lyase | Cyanate + H2O => Carbamate | cytosol | 4.2.1.104 | AK818_RS20720 or WP_000616241.1 | -
carbamate hydro-lyase | Carbamate + 2 H+ <=> CO2 + Ammonium | cytosol | 4.2.1.104 | WP_000616241.1 or AK818_RS20720 | -
Cyanate C-N-lyase | Cyanate + H+ + Bicarbonate <=> Carbamate + CO2 | cytosol | - | AK818_RS20720 or WP_000616241.1 | -
NADH:hydroxylamine oxidoreductase | H2O + NAD+ + Ammonium <=> 2 H+ + Hydroxylamine + NADH | cytosol | - | WP_000458817.1 or AK818_RS23610 | -
nitric oxide dioxygenase | NADH + 2 Nitric oxide + 2 O2 => H+ + NAD+ + 2 Nitrate | cytosol | 1.14.12.17 | 1240779.3.1578_88.peg | -
nitric oxide dioxygenase | NADPH + 2 Nitric oxide + 2 O2 => H+ + NADP+ + 2 Nitrate | cytosol | 1.14.12.17 | 1240779.3.1578_88.peg | -
Ureidoglycolate hydrolase | H2O + 2 H+ + (-)-Ureidoglycolate => CO2 + glyoxylate + 2 Ammonium | cytosol | 3.5.3.19 | AK818_RS21540 | -